Cysteine Metabolism in Clostridium senegalense JC122 type strain JC122
Subsystem of EMBL GEMs Clostridium senegalense JC122 type strain JC122, a genome-scale metabolic model of Clostridium senegalense JC122 type strain JC122. It holds 8 reactions and 8 genes.
The model file names no subsystems; reactions are grouped by the subsystem or pathway that their identifiers have in BiGG, VMH, KEGG or MetaCyc, so a group may be only a fragment of its pathway.

1. Alanyl aminopeptidase (cys-gly) (AMPTASECG), EC 3.4.13.18
   Cys-Gly + H2O -> L-Cysteine + Glycine  (cytosol)
   Genes: WP_010292917.1 or WP_010294200.1

2. Cysteine desulfurase (CYSDSF)
   L-Cysteine -> L-Alanine + Sulfur  (cytosol)
   Genes: WP_010292917.1

3. 3',5'-bisphosphate nucleotidase (BPNT), EC 3.1.3.7
   H2O + Adenosine 3',5'-bisphosphate -> AMP + Phosphate  (cytosol)
   Genes: WP_042315612.1

4. Sulfate adenyltransferase (SADT2), EC 2.7.7.4
   ATP + GTP + H2O + Sulfate -> Adenosine 5'-phosphosulfate + GDP + Phosphate + Diphosphate  (cytosol)
   Genes: WP_042315619.1

5. Adenylyl-sulfate kinase (ADSK), EC 2.7.1.25
   Adenosine 5'-phosphosulfate + ATP -> ADP + H+ + 3'-Phosphoadenylyl sulfate  (cytosol)

6. Serine O-acetyltransferase (SERAT), EC 2.3.1.30
   Acetyl-CoA + L-Serine <-> O-Acetyl-L-serine + CoA  (cytosol)
   Genes: WP_010293201.1

7. Cysteine synthase (CYSS), EC 2.5.1.65
   O-Acetyl-L-serine + Hydrogen sulfide -> Acetate + L-Cysteine + H+  (cytosol)
   Genes: WP_010292925.1 or WP_010293200.1

8. O-acetyl-L-serine sulfhydrylase (SLCYSS), EC 2.5.1.47
   O-Acetyl-L-serine + Thiosulfate -> Acetate + S-Sulfo-L-cysteine  (cytosol)
   Genes: WP_010292406.1

Genes: WP_010292917.1, WP_010294200.1, WP_042315612.1, WP_010292925.1, WP_010293200.1, WP_042315619.1, WP_010293201.1, WP_010292406.1